One subsystem of EMBL GEMs Helicobacter rodentium ATCC 700285, a genome-scale metabolic model of Helicobacter rodentium ATCC 700285: 50 reactions and 25 genes.
The model file names no subsystems; reactions are grouped by the subsystem or pathway that their identifiers have in BiGG, VMH, KEGG or MetaCyc, so a group may be only a fragment of its pathway.

reaction | equation | compartment | EC | gene rule | PMID
Acyl-[acyl-carrier-protein] synthetase  (n-C18:1) | Acyl carrier protein + ATP + Octadecenoate (n-C18:1) → AMP + Cis-octadec-11-enoyl-[acyl-carrier protein] (n-C18:1) + Diphosphate | cytosol | - | - | -
Acyl-[acyl-carrier-protein] synthetase  (n-C12:0) | Acyl carrier protein + ATP + Dodecanoate (n-C12:0) → AMP + Dodecanoyl-ACP (n-C12:0ACP) + Diphosphate | cytosol | 6.2.1. | - | -
D-alanine-D-alanine ligase (reversible) | 2 D-Alanine + ATP ⇌ ADP + D-Alanyl-D-alanine + H+ + Phosphate | cytosol | 6.3.2.4 | BS85_RS0107740 | -
UDP-N-acetylmuramoyl-L-alanyl-D-glutamyl-meso-2,6-diaminopimeloyl-D-alanyl-D-alanine synthetase | D-Alanyl-D-alanine + ATP + UDP-N-acetylmuramoyl-L-alanyl-D-gamma-glutamyl-meso-2,6-diaminopimelate → ADP + H+ + Phosphate + UDP-N-acetylmuramoyl-L-alanyl-D-glutamyl-meso-2,6-diaminopimeloyl-D-alanyl-D-alanine | cytosol | 6.3.2.10 | WP_084310246.1 | -
Phospho-N-acetylmuramoyl-pentapeptide-transferase (meso-2,6-diaminopimelate) | Undecaprenyl phosphate + UDP-N-acetylmuramoyl-L-alanyl-D-glutamyl-meso-2,6-diaminopimeloyl-D-alanyl-D-alanine → Undecaprenyl-diphospho-N-acetylmuramoyl-L-alanyl-D-glutamyl-meso-2,6-diaminopimeloyl-D-alanyl-D-alanine + UMP | cytosol | 2.7.8.13 | mraY | -
UDP-N-acetylglucosamine-N-acetylmuramyl-(pentapeptide)pyrophosphoryl-undecaprenol N-acetylglucosamine transferase | UDP-N-acetyl-D-glucosamine + Undecaprenyl-diphospho-N-acetylmuramoyl-L-alanyl-D-glutamyl-meso-2,6-diaminopimeloyl-D-alanyl-D-alanine → H+ + Undecaprenyl-diphospho-N-acetylmuramoyl-(N-acetylglucosamine)-L-ala-D-glu-meso-2,6-diaminopimeloyl-D-ala-D-ala + UDP | cytosol | 2.4.1.227 | BS85_RS0104060 | -
Fatty-acid-CoA thioesterase (hexadecanoate) | H2O + Palmitoyl-CoA (n-C16:0CoA) → Coenzyme A + H+ + Hexadecanoate (n-C16:0) | cytosol | 3.1.2.22 | BS85_RS0104065 | -
Acyl-[acyl-carrier-protein] synthetase  (n-C16:0) | Acyl carrier protein + ATP + Hexadecanoate (n-C16:0) → AMP + Palmitoyl-ACP (n-C16:0ACP) + Diphosphate | cytosol | 6.2.1.20 | - | -
Fatty-acid-CoA ligase (tetradecanoate transport via vectoral Co-A coupling) | ATP [cytosol] + Coenzyme A [cytosol] + H+ [periplasm] + Tetradecanoate (n-C14:0) [periplasm] → AMP [cytosol] + H+ [cytosol] + Diphosphate [cytosol] + Tetradecanoyl-CoA (n-C14:0CoA) [cytosol] | several | - | - | -
Fatty-acid-CoA thioesterase (tetradecanoate) | H2O + Tetradecanoyl-CoA (n-C14:0CoA) → Coenzyme A + H+ + Tetradecanoate (n-C14:0) | cytosol | 3.1.2.2 | BS85_RS0104065 | -
Acyl-[acyl-carrier-protein] synthetase (n-C14:0) | Acyl carrier protein + ATP + Tetradecanoate (n-C14:0) → AMP + Myristoyl-ACP (n-C14:0ACP) + Diphosphate | cytosol | 6.2.1.20 | - | -
Fatty-acid-CoA ligase (tetradecenoate transport via vectoral Co-A coupling) | ATP [cytosol] + Coenzyme A [cytosol] + H+ [periplasm] + Tetradecenoate (n-C14:1) [periplasm] → AMP [cytosol] + H+ [cytosol] + Diphosphate [cytosol] + Tetradecenoyl-CoA (n-C14:1CoA) [cytosol] | several | - | - | -
Fatty-acid-CoA thioesterase (tetradecenoate) | H2O + Tetradecenoyl-CoA (n-C14:1CoA) → Coenzyme A + H+ + Tetradecenoate (n-C14:1) | cytosol | - | - | -
Acyl-[acyl-carrier-protein] synthetase  (n-C14:1) | Acyl carrier protein + ATP + Tetradecenoate (n-C14:1) → AMP + Diphosphate + Cis-tetradec-7-enoyl-[acyl-carrier protein] (n-C14:1) | cytosol | 6.2.1.20 | - | -
Fatty-acid-CoA ligase (hexadecenoate transport via vectoral Co-A coupling) | ATP [cytosol] + Coenzyme A [cytosol] + H+ [periplasm] + Hexadecenoate (n-C16:1) [periplasm] → AMP [cytosol] + H+ [cytosol] + Hexadecenoyl-CoA (n-C16:1CoA) [cytosol] + Diphosphate [cytosol] | several | - | - | -
Fatty-acid-CoA thioesterase (hexadecenoate) | H2O + Hexadecenoyl-CoA (n-C16:1CoA) → Coenzyme A + H+ + Hexadecenoate (n-C16:1) | cytosol | - | BS85_RS0104065 | -
Acyl-[acyl-carrier-protein] synthetase  (n-C16:1) | Acyl carrier protein + ATP + Hexadecenoate (n-C16:1) → AMP + Cis-hexadec-9-enoyl-[acyl-carrier protein] (n-C16:1) + Diphosphate | cytosol | - | - | -
Fatty-acid-CoA ligase (octadecanoate transport via vectoral Co-A coupling) | ATP [cytosol] + Coenzyme A [cytosol] + H+ [periplasm] + Octadecanoate (n-C18:0) [periplasm] → AMP [cytosol] + H+ [cytosol] + Diphosphate [cytosol] + Stearoyl-CoA (n-C18:0CoA) [cytosol] | several | - | - | -
Fatty-acid-CoA thioesterase (octadecanoate) | H2O + Stearoyl-CoA (n-C18:0CoA) → Coenzyme A + H+ + Octadecanoate (n-C18:0) | cytosol | 3.1.2.2 | - | -
Acyl-[acyl-carrier-protein] synthetase  (n-C18:0) | Acyl carrier protein + ATP + Octadecanoate (n-C18:0) → AMP + Octadecanoyl-ACP (n-C18:0ACP) + Diphosphate | cytosol | 6.2.1.20 | - | -
Fatty-acid-CoA ligase (octadecenoate transport via vectoral Co-A coupling) | ATP [cytosol] + Coenzyme A [cytosol] + H+ [periplasm] + Octadecenoate (n-C18:1) [periplasm] → AMP [cytosol] + H+ [cytosol] + Octadecenoyl-CoA (n-C18:1CoA) [cytosol] + Diphosphate [cytosol] | several | - | - | -
Glucosamine-1-phosphate N-acetyltransferase | Acetyl-CoA + D-Glucosamine 1-phosphate → N-Acetyl-D-glucosamine 1-phosphate + Coenzyme A + H+ | cytosol | 2.3.1.157 | glmU or BS85_RS0105285 or BS85_RS10295 or WP_084310190.1 | -
UDP-N-acetylglucosamine diphosphorylase | N-Acetyl-D-glucosamine 1-phosphate + H+ + UTP → Diphosphate + UDP-N-acetyl-D-glucosamine | cytosol | 2.7.7.23 | glmU or BS85_RS0105285 or BS85_RS10295 or WP_084310190.1 | -
UDP-N-acetylglucosamine 1-carboxyvinyltransferase | Phosphoenolpyruvate + UDP-N-acetyl-D-glucosamine → Phosphate + UDP-N-acetyl-3-O-(1-carboxyvinyl)-D-glucosamine | cytosol | 2.5.1.7 | murA | -
UDP-N-acetylenolpyruvoylglucosamine reductase | H+ + Nicotinamide adenine dinucleotide phosphate - reduced + UDP-N-acetyl-3-O-(1-carboxyvinyl)-D-glucosamine → Nicotinamide adenine dinucleotide phosphate + UDP-N-acetylmuramate | cytosol | 1.3.1.98 | BS85_RS0104595 | -
UDP-N-acetylmuramoyl-L-alanine synthetase | L-Alanine + ATP + UDP-N-acetylmuramate → ADP + H+ + Phosphate + UDP-N-acetylmuramoyl-L-alanine | cytosol | 6.3.2.8 | murC | -
UDP-N-acetylmuramoyl-L-alanyl-D-glutamate synthetase | ATP + D-Glutamate + UDP-N-acetylmuramoyl-L-alanine → ADP + H+ + Phosphate + UDP-N-acetylmuramoyl-L-alanyl-D-glutamate | cytosol | 6.3.2.9 | murD | -
UDP-N-acetylmuramoyl-L-alanyl-D-glutamyl-meso-2,6-diaminopimelate synthetase | Meso-2,6-Diaminoheptanedioate + ATP + UDP-N-acetylmuramoyl-L-alanyl-D-glutamate → ADP + H+ + Phosphate + UDP-N-acetylmuramoyl-L-alanyl-D-gamma-glutamyl-meso-2,6-diaminopimelate | cytosol | 6.3.2.13 | BS85_RS0107505 | -
Alpha-D-glucose cytidylyltransferase | CTP + D-Glucose 1-phosphate + H+ ⇌ Diphosphate + CDP-glucose | cytosol | 2.7.7.33 | rfbF | -
CDP glucose 4 6 dehydratase | CDP-glucose → H2O + CDP-4-dehydro-6-deoxy-D-glucose | cytosol | 4.2.1.45 | - | -
CDP 4 dehydro 6 deoxyglucose reductase | H+ + Nicotinamide adenine dinucleotide - reduced + CDP-4-dehydro-6-deoxy-D-glucose → H2O + Nicotinamide adenine dinucleotide + CDP-4-dehydro-3-6-dideoxy-D-glucose | cytosol | - | - | -
CDP abequose synthase | H+ + Nicotinamide adenine dinucleotide - reduced + CDP-4-dehydro-3-6-dideoxy-D-glucose → Nicotinamide adenine dinucleotide + CDP-abequose | cytosol | - | - | -
Abequosyl transferase | CDP-abequose + Undecaprenyl diphosphate galactose-rhamnose-mannose → CDP + H+ + Undecaprenyl diphosphate galactose-rhamnose-mannose-abequose | cytosol | - | - | -
O-antigen Acetyl-Transferase | Acetyl-CoA + Undecaprenyl diphosphate galactose-rhamnose-mannose-abequose → Coenzyme A + Undecaprenyl diphosphate galactose-rhamnose-mannose-abequose-acetyl | cytosol | - | - | -
Glucose-1-phosphate thymidylyltransferase | DTTP + D-Glucose 1-phosphate + H+ → DTDPglucose + Diphosphate | cytosol | 2.7.7.24 | rfbF | -
DTDPglucose 4,6-dehydratase | DTDPglucose → DTDP-4-dehydro-6-deoxy-D-glucose + H2O | cytosol | 4.2.1.46 | pseB or pglF or rfbG | -
DTDP-4-dehydrorhamnose 3,5-epimerase | DTDP-4-dehydro-6-deoxy-D-glucose → DTDP-4-dehydro-6-deoxy-L-mannose | cytosol | 5.1.3.13 | BS85_RS0107475 | -
DTDP-4-dehydrorhamnose reductase | DTDP-4-dehydro-6-deoxy-L-mannose + H+ + Nicotinamide adenine dinucleotide phosphate - reduced → DTDP-L-rhamnose + Nicotinamide adenine dinucleotide phosphate | cytosol | 1.1.1.133 | - | -
Rhamnosyl transferase | DTDP-L-rhamnose + Undecaprenyl diphosphate galactose → DTDP + H+ + Undecaprenyl diphosphate galactose-rhamnose | cytosol | - | - | -
Mannosyl transferase | GDP-D-mannose + Undecaprenyl diphosphate galactose-rhamnose → GDP + H+ + Undecaprenyl diphosphate galactose-rhamnose-mannose | cytosol | - | - | -
UTP-glucose-1-phosphate uridylyltransferase (irreversible) | D-Glucose 1-phosphate + H+ + UTP → Diphosphate + UDPglucose | cytosol | 2.7.7.9 | galU | -
UDPglucose 6-dehydrogenase | H2O + 2 Nicotinamide adenine dinucleotide + UDPglucose → 3 H+ + 2 Nicotinamide adenine dinucleotide - reduced + UDP-D-glucuronate | cytosol | 1.1.1.22 | BS85_RS0104310 | -
Glutamine-fructose-6-phosphate transaminase | D-Fructose 6-phosphate + L-Glutamine → D-Glucosamine 6-phosphate + L-Glutamate | cytosol | 2.6.1.16 | glmS | -
Phosphoglucosamine mutase | D-Glucosamine 1-phosphate ⇌ D-Glucosamine 6-phosphate | cytosol | 5.4.2.10 | glmM | -
Glutamate racemase | D-Glutamate ⇌ L-Glutamate | cytosol | 5.1.1.3 | murI | -
Mannose-1-phosphate guanylyltransferase (GDP) | GDP + H+ + D-Mannose 1-phosphate → GDP-D-mannose + Phosphate | cytosol | 2.7.7.22 | WP_084310190.1 | -
Undecaprenyl-diphosphatase | H2O + Undecaprenyl diphosphate → H+ + Phosphate + Undecaprenyl phosphate | cytosol | - | BS85_RS0104015 | -
Undecaprenol-phosphate galactosephosphotransferase | 2 H+ + Undecaprenyl phosphate + UDPgalactose → UMP + Undecaprenyl diphosphate galactose | cytosol | - | - | -
Undecaprenyl phosphate 4-amino-4-deoxy L-arabinose synthase | Undecaprenyl phosphate + Uridine 5''-diphospho-{beta}-4-deoxy-4-amino-L-arabinose → Undecaprenyl phosphate-4-amino-4-deoxy-L-arabinose + UDP | cytosol | - | - | -
Undecaprenyl phosphate transport (external to cytoplasm) | Undecaprenyl phosphate [extracellular space] → Undecaprenyl phosphate [cytosol] | several | - | - | -

Genes: BS85_RS0107740, BS85_RS0104065, glmU, BS85_RS0105285, BS85_RS10295, WP_084310190.1, rfbF, galU, glmS, murI, mraY, glmM, BS85_RS0107475, pseB, pglF, rfbG, BS85_RS0107505, murA, BS85_RS0104060, murD, murC, BS85_RS0104595, BS85_RS0104015, BS85_RS0104310, WP_084310246.1

Subsystem: Cell Envelope Biosynthesis